Pathway: Atrazine degradation - Cellulomonas sp. ES6
KEGG pathway cele00791
Organism: Cellulomonas sp. ES6 (Prokaryotes > Bacteria > Actinomycetota > Cellulomonas)
Derived from the reference map by orthology, which does not show that the pathway is active here.
Only part of this genome's gene assignments is listed here.
Class: Metabolism > Xenobiotics biodegradation and metabolism

Reactions:
- Urea-1-carboxylate => CO2. Urea-1-carboxylate + H2O <=> 2 CO2 + 2 Ammonia (R00005, EC 3.5.1.54). Catalysed by allophanate hydrolase: atzF (P9841_16865).
